One subsystem of Path2Models BMID000000142101, a genome-scale metabolic model of Chlamydia psittaci 01DC11: 8 reactions and 6 genes.
The model assigns no subsystems; reactions are grouped by the KEGG pathway of their KEGG reaction, so a group may be only a fragment of its pathway. Arrows are two-way because the pipeline did not curate directions.

reaction | equation | compartment | EC | gene rule | PMID
2-Phospho-D-glycerate 2,3-phosphomutase | 3-phospho-D-glycerate <=> 2-phospho-D-glycerate | intracellular | 5.4.2.1, 5.4.2.4 | CPS0A_0980 | -
ATP:L-aspartate 4-phosphotransferase | ATP + L-aspartate(1-) <=> 4-phosphonato-L-aspartic acid(2-) + ADP | intracellular | 2.7.2.4 | CPS0A_0773 | -
L-Aspartate-4-semialdehyde:NADP+ oxidoreductase (phosphorylating) | H(+) + 4-phosphonato-L-aspartic acid(2-) + NADPH <=> L-aspartate 4-semialdehyde + NADP(+) + phosphate | intracellular | 1.2.1.11 | CPS0A_0774 | -
dihydrolipoylprotein:NAD+ oxidoreductase | H(+) + NADH(2-) + lipoylprotein <=> dihydrolipoylprotein + NAD(+) | intracellular | 1.8.1.4 | CPS0A_1012 | -
S-aminomethyldihydrolipoylprotein:(6S)-tetrahydrofolate aminomethyltransferase (ammonia-forming) | NH4(+) + dihydrolipoylprotein + (6R)-5,10-methylenetetrahydrofolate <=> (6S)-5,6,7,8-tetrahydrofolate + S(8)-aminomethyldihydrolipoylprotein | intracellular | 2.1.2.10 | CPS0A_0256 | -
5,10-Methylenetetrahydrofolate:glycine hydroxymethyltransferase | (6R)-5,10-methylenetetrahydrofolate + H2O + glycine <=> L-serine + (6S)-5,6,7,8-tetrahydrofolate | intracellular | 2.1.2.1 | CPS0A_0256 | -
CDP-diacylglycerol:L-serine 3-phosphatidyltransferase | H(+) + CMP + 3-sn-phosphatidyl-L-serine <=> a CDP-diacylglycerol + L-serine | intracellular | 2.7.8.8 | CPS0A_0845 | -
L-Serine:glyoxylate aminotransferase | L-serine + glyoxylate <=> glycine + 3-hydroxypyruvate | intracellular | 2.6.1.45 | CPS0A_0256 | -

Genes: CPS0A_0980, CPS0A_0773, CPS0A_0256, CPS0A_0774, CPS0A_1012, CPS0A_0845

Subsystem: Glycine, serine and threonine metabolism